Thiamine metabolism - Brucella abortus bv. 9 C68
KEGG pathway babu00730
Organism: Brucella abortus bv. 9 C68 (Prokaryotes > Bacteria > Alphaproteobacteria > Brucella)
Genes are placed on KEGG's reference pathway by orthology. The organism may not use every step.
Class: Metabolism > Metabolism of cofactors and vitamins

[Thiamine salvage pathway, HMP/HET => TMP (module M00899, partly present)]
1. 5-(2-Hydroxyethyl)-4-methylthiazole => 4-Methyl-5-(2-phosphooxyethyl)thiazole. Reaction R04448. No gene is listed for this step.
2. New starting compound: 4-Amino-5-hydroxymethyl-2-methylpyrimidine => 4-Amino-2-methyl-5-(phosphooxymethyl)pyrimidine. ATP + 4-Amino-5-hydroxymethyl-2-methylpyrimidine <=> ADP + 4-Amino-2-methyl-5-(phosphooxymethyl)pyrimidine (R03471, EC 2.7.1.49). Catalysed by hydroxymethylpyrimidine/phosphomethylpyrimidine kinase: thiD (DK53_224).
3. 4-Amino-2-methyl-5-(phosphooxymethyl)pyrimidine => 4-Amino-5-hydroxymethyl-2-methylpyrimidine diphosphate. ATP + 4-Amino-2-methyl-5-(phosphooxymethyl)pyrimidine <=> ADP + 4-Amino-5-hydroxymethyl-2-methylpyrimidine diphosphate (R04509, EC 2.7.4.7). Catalysed by hydroxymethylpyrimidine/phosphomethylpyrimidine kinase: thiD.
4. 4-Amino-5-hydroxymethyl-2-methylpyrimidine diphosphate + 4-Methyl-5-(2-phosphooxyethyl)thiazole => Thiamin monophosphate. 4-Amino-5-hydroxymethyl-2-methylpyrimidine diphosphate + 4-Methyl-5-(2-phosphooxyethyl)thiazole <=> Diphosphate + Thiamin monophosphate (R03223, EC 2.5.1.3). Catalysed by thiamine-phosphate pyrophosphorylase: thiE (DK53_220), DK53_1655.

[Further reactions]
1-Deoxy-D-xylulose 5-phosphate + Iminoglycine + Thiocarboxy-[sulfur-carrier protein] => 2-[(2R,5Z)-2-Carboxy-4-methylthiazol-5(2H)-ylidene]ethyl phosphate. 1-Deoxy-D-xylulose 5-phosphate + Iminoglycine + Thiocarboxy-[sulfur-carrier protein] <=> 2-[(2R,5Z)-2-Carboxy-4-methylthiazol-5(2H)-ylidene]ethyl phosphate + Sulfur-carrier protein + 2 H2O (R10247, EC 2.8.1.10). Catalysed by thiazole synthase: DK53_221.
4-Amino-5-hydroxymethyl-2-methylpyrimidine diphosphate + 2-(2-Carboxy-4-methylthiazol-5-yl)ethyl phosphate => Thiamin monophosphate. 4-Amino-5-hydroxymethyl-2-methylpyrimidine diphosphate + 2-(2-Carboxy-4-methylthiazol-5-yl)ethyl phosphate <=> Thiamin monophosphate + Diphosphate + CO2 (R10712, EC 2.5.1.3). Catalysed by thiamine-phosphate pyrophosphorylase: thiE, DK53_1655.
Glycine => Iminoglycine. Glycine + Oxygen <=> Iminoglycine + Hydrogen peroxide (R07463, EC 1.4.3.19). Catalysed by glycine oxidase: thiO (DK53_223).
Thiamin monophosphate => Thiamine. Thiamin monophosphate + H2O <=> Thiamine + Orthophosphate (R02135, EC 3.1.3.1). Catalysed by alkaline phosphatase: phoA (DK53_1184).
Thiamine => Thiamin diphosphate. ATP + Thiamine <=> AMP + Thiamin diphosphate (R00619, EC 2.7.6.2). Catalysed by thiamine pyrophosphokinase: DK53_1698.
Thiamin diphosphate => Thiamin triphosphate. Thiamin diphosphate + ADP <=> Thiamin triphosphate + AMP (R11319, EC 2.7.4.3). Catalysed by adenylate kinase: DK53_1195, DK53_728.
Thiamine => 4-Amino-5-hydroxymethyl-2-methylpyrimidine + 5-(2-Hydroxyethyl)-4-methylthiazole. Thiamine + H2O <=> 4-Amino-5-hydroxymethyl-2-methylpyrimidine + 5-(2-Hydroxyethyl)-4-methylthiazole + H+ (R02133, EC 3.5.99.2). Catalysed by thiaminase (transcriptional activator TenA): tenA (DK53_218).
4-Amino-5-aminomethyl-2-methylpyrimidine => 4-Amino-5-hydroxymethyl-2-methylpyrimidine. 4-Amino-5-aminomethyl-2-methylpyrimidine + H2O <=> 4-Amino-5-hydroxymethyl-2-methylpyrimidine + Ammonia (R09993, EC 3.5.99.2). Catalysed by thiaminase (transcriptional activator TenA): tenA.
D-Glyceraldehyde 3-phosphate + Pyruvate => 1-Deoxy-D-xylulose 5-phosphate. Pyruvate + D-Glyceraldehyde 3-phosphate <=> 1-Deoxy-D-xylulose 5-phosphate + CO2 (R05636, EC 2.2.1.7). Catalysed by 1-deoxy-D-xylulose-5-phosphate synthase: dxs (DK53_461).
[Enzyme]-cysteine + L-Cysteine => [Enzyme]-S-sulfanylcysteine. [Enzyme]-cysteine + L-Cysteine <=> [Enzyme]-S-sulfanylcysteine + L-Alanine (R07460, EC 2.8.1.7). Catalysed by cysteine desulfurase: DK53_919.

[Compounds on the reference map, across all species]
NAD+; Pyridoxal phosphate; Pyruvate; Glycine; Thiamin diphosphate; L-Tyrosine; L-Cysteine; D-Glyceraldehyde 3-phosphate; Thiamine; Thiamin monophosphate; 4-Amino-5-hydroxymethyl-2-methylpyrimidine; Thiamine acetic acid; Thiamin triphosphate; Aminoimidazole ribotide; 5-(2-Hydroxyethyl)-4-methylthiazole; 4-Methyl-5-(2-phosphooxyethyl)thiazole; 4-Amino-2-methyl-5-(phosphooxymethyl)pyrimidine; 4-Amino-5-hydroxymethyl-2-methylpyrimidine diphosphate; Thiamine aldehyde; 1-Deoxy-D-xylulose 5-phosphate; Iminoglycine; Sulfur-carrier protein; [Enzyme]-cysteine; [Enzyme]-S-sulfanylcysteine; Adenylyl-[sulfur-carrier protein]; Thiocarboxy-[sulfur-carrier protein]; N-Formyl-4-amino-5-aminomethyl-2-methylpyrimidine; 2-[(2R,5Z)-2-Carboxy-4-methylthiazol-5(2H)-ylidene]ethyl phosphate; 2-(2-Carboxy-4-methylthiazol-5-yl)ethyl phosphate; 4-Amino-5-aminomethyl-2-methylpyrimidine; ADP-5-ethyl-4-methylthiazole-2-carboxylate

[Related pathways]
Glycolysis / Gluconeogenesis; Purine metabolism; Glycine, serine and threonine metabolism; Cysteine and methionine metabolism; Phenylalanine, tyrosine and tryptophan biosynthesis; Vitamin B6 metabolism
